CLasFL17_M13 (cristalzucsd/Liberibacter): Vitamin B6 Metabolism
Organism: an organism or community that the file does not name
4 reactions and 4 genes.

reaction | equation | compartment | EC | gene rule | PMID
4HTHRS: 4-Hydroxy-L-threonine synthase | H2O + O-Phospho-4-hydroxy-L-threonine → Phosphate + 4-Hydroxy-L-threonine | unknownCompartment1 | 4.2.3, 4.2.3.1 | VBICanLib130745_0382 | -
E4PD: Erythrose 4-phosphate dehydrogenase | H2O + NAD+ + D-Erythrose 4-phosphate ⇌ 2 H+ + NADH + 4-Phospho-D-erythronate | unknownCompartment1 | 1.2.1.72 | - | -
PDX5PS: Pyridoxine 5'-phosphate synthase | NAD+ + O-Phospho-4-hydroxy-L-threonine + 1-deoxy-D-xylulose 5-phosphate → H+ + CO2 + 2 H2O + NADH + Phosphate + Pyridoxine 5'-phosphate | unknownCompartment1 | - | VBICanLib130745_0351 and VBICanLib130745_0307 | -
PDX5POi: Pyridoxine 5'-phosphate oxidase | O2 + Pyridoxine 5'-phosphate → Hydrogen peroxide + Pyridoxal 5'-phosphate | unknownCompartment1 | 1.4.3.5 | VBICanLib130745_1122 | -